One subsystem of model_aferrooxidans_tese (ruirnunes/MicrobialCommunity), a genome-scale metabolic model of an organism or community that the file does not name: 3 reactions and 9 genes.

- (S)-3-Hydroxybutanoyl-CoA ⇌ H2O + Crotonoyl-CoA in the cytoplasmic. (S)-3-Hydroxybutanoyl-CoA <=> Crotonoyl-CoA + H2O (EC 4.2.1.17), encoded by Afer_1375 or Afer_1373 or Afer_1374 or Afer_0222 or Afer_1527 or Afer_0587 or Afer_1779. KEGG R03026.
- 2 Acetyl-CoA ⇌ Acetoacetyl-CoA + CoA in the cytoplasmic. 2 Acetyl-CoA <=> CoA + Acetoacetyl-CoA (EC 2.3.1.9, 2.3.1.16), encoded by Afer_0106. KEGG R00238.
- (S)-3-Hydroxybutanoyl-CoA + NAD+ ⇌ Acetoacetyl-CoA + NADH + H+ in the cytoplasmic. (S)-3-Hydroxybutanoyl-CoA + NAD+ <=> Acetoacetyl-CoA + NADH + H+ (EC 1.1.1.35), encoded by Afer_1779 or Afer_0715 or Afer_0222 or Afer_1527 or Afer_1375. KEGG R01975.

Subsystem: Tryptophan metabolism